Cardiolipin Biosynthesis CL(15:0/i-17:0/i-21:0/a-25:0) (SMP0223313)

Organism: Homo sapiens
Category: Metabolite Pathway / Metabolic

Reactions among these elements
1. Dihydroxyacetone phosphate + NADH => Glycerol 3-phosphate + NAD; enzyme: Glycerol-3-phosphate dehydrogenase [NAD(+)], cytoplasmic (GPD1)
2. CDP-DG(15:0/15:0) + Glycerol 3-phosphate => PGP(15:0/15:0) + Cytidine monophosphate; enzyme: CDP-diacylglycerol--glycerol-3-phosphate 3-phosphatidyltransferase, mitochondrial

Proteins
Glycerol-3-phosphate dehydrogenase [NAD(+)], cytoplasmic (GPD1, P21695); 1-Acyl-sn-glycerol-3-phosphate acyltransferase epsilon (AGPAT5, Q9NUQ2); Phosphatidate cytidylyltransferase 2 (CDS2, O95674); CDP-diacylglycerol--glycerol-3-phosphate 3-phosphatidyltransferase, mitochondrial (PGS1, Q32NB8); Phosphatidylglycerophosphatase and protein-tyrosine phosphatase 1 (PTPMT1, Q8WUK0); Cardiolipin synthase (CRLS1, Q9UJA2); Glycerol-3-phosphate acyltransferase

Genes in the diagram
GPAM

Metabolites
CDP-DG(15:0/15:0); Coenzyme A; Cytidine monophosphate; Cytidine triphosphate; Dihydroxyacetone phosphate; Glycerol 3-phosphate; Hydrogen Ion; LysoPA(15:0/0:0); NAD; NADH; Oleoyl-CoA; PA(15:0/15:0); PG(16:0/16:0); PGP(15:0/15:0); Phosphate; Pyrophosphate; Tetradecanoyl-CoA ; Water

Summary
Cardiolipin (CL) is an important component of the inner mitochondrial membrane where it constitutes about 20% of the total lipid composition. It is essential for the optimal function of numerous enzymes that are involved in mitochondrial energy metabolism (Wikipedia). Cardiolipin biosynthesis occurs mainly in the mitochondria, but there also exists an alternative synthesis route for CDP-diacylglycerol that takes place in the endoplasmic reticulum. This second route may supplement this pathway. All membrane-localized enzymes are coloured dark green in the image. First, dihydroxyacetone phosphate (or glycerone phosphate) from glycolysis is used by the cytosolic enzyme glycerol-3-phosphate dehydrogenase [NAD(+)] to synthesize sn-glycerol 3-phosphate. Second, the mitochondrial outer membrane enzyme glycerol-3-phosphate acyltransferase esterifies an acyl-group to the sn-1 position of sn-glycerol 3-phosphate to form 1-acyl-sn-glycerol 3-phosphate (lysophosphatidic acid or LPA). Third, the enzyme 1-acyl-sn-glycerol-3-phosphate acyltransferase converts LPA into phosphatidic acid (PA or 1,2-diacyl-sn-glycerol 3-phosphate) by esterifying an acyl-group to the sn-2 position of the glycerol backbone. PA is then transferred to the inner mitochondrial membrane to continue cardiolipin synthesis. Fourth, magnesium-dependent phosphatidate cytidylyltransferase catalyzes the conversion of PA into CDP-diacylglycerol. Fifth, CDP-diacylglycerol--glycerol-3-phosphate 3-phosphatidyltransferase synthesizes phosphatidylglycerophosphate (PGP). Sixth, phosphatidylglycerophosphatase and protein-tyrosine phosphatase dephosphorylates PGP to form phosphatidylglycerol (PG). Last, cardiolipin synthase catalyzes the synthesis of cardiolipin by transferring a phosphatidyl group from a second CDP-diacylglycerol to PG. It requires a divalent metal cation cofactor.

References
PMID 16678169, PMID 21173190, PMID 22409430, PMID 16460752, PMID 24549054, PMID 7772607, PMID 14702039, PMID 17974005